AGORA2 Enterococcus faecalis TX0031: Methionine and cysteine metabolism
Organism: Enterococcus faecalis TX0031
19 reactions and 31 genes.

1. Methyltransferase, EC 2.1.1.-
   5 Methyltetrahydropteroyltri L glutamate + S-Adenosyl-L-homocysteine + H+ <-> S-Adenosyl-L-methionine + Tetrahydropteroyltri L glutamate  (cytosol)
   Genes: WP_002355260.1

2. S-adenosyl-L-methionine:S-adenosyl-L-methionine 3-amino-3-carboxypropyltransferase
   3 S-Adenosyl-L-methionine <-> 3 5-Methylthioadenosine + 4 H+ + Nicotianamine  (cytosol)
   Genes: HMPREF9502_RS14455 or WP_002355204.1

3. Adenosylhomocysteinase, EC 3.3.1.1
   S-Adenosyl-L-homocysteine + H2O <-> Adenosine + L-homocysteine  (cytosol)
   Genes: WP_002354831.1 or HMPREF9502_RS11545

4. Cystathionine Beta-Synthase, EC 4.2.1.22
   L-homocysteine + L-serine -> L-cystathionine + H2O  (cytosol)
   Genes: 749499.3.2204_5.peg or 749499.3.768_8.peg

5. Cystathionine G-Lyase, EC 4.4.1.1
   L-cystathionine + H2O -> 2-Oxobutanoate + L-cysteine + Ammonium  (cytosol)
   Genes: HMPREF9502_RS07035

6. O-succinylhomoserine lyase (elimination), reversible, EC 4.2.99.9
   H2O + O-Succinyl-L-homoserine <-> 2-Oxobutanoate + H+ + Ammonium + Succinate  (cytosol)
   Genes: WP_002385118.1 or WP_002355205.1

7. O-succinylhomoserine lyase reversible, EC 4.2.99.9
   L-cysteine + O-Succinyl-L-homoserine <-> L-cystathionine + H+ + Succinate  (cytosol)
   Genes: WP_002355205.1 or WP_002385118.1

8. cystathionine b-lyase, EC 4.4.1.8
   L-cystathionine + H2O -> L-homocysteine + Ammonium + Pyruvate  (cytosol)
   Genes: 749499.3.1760_18.peg or 749499.3.4_18.peg

9. 3-sulfolactate bisulfite-lyase
   3-Sulfolactate <-> H+ + Pyruvate + Sulfite  (cytosol)
   Genes: WP_002358003.1 or HMPREF9502_RS07695

10. cysteine synthase (Thiosulfate), EC 2.5.1.47
   O-Acetyl-L-serine + Reduced thioredoxin + thiosulfate(2-) <-> Acetate + L-cysteine + H+ + Sulfite + Oxidized thioredoxin  (cytosol)
   Genes: WP_002355204.1 or HMPREF9502_RS14455

11. Cysteine Desulfhydrase, EC 4.4.1.1
   L-cysteine + H2O -> Hydrogen sulfide + Ammonium + Pyruvate  (cytosol)
   Genes: HMPREF9502_RS07035 or (HMPREF9502_RS03155 or HMPREF9502_RS12190)

12. cysteine synthase, EC 2.5.1.47
   O-Acetyl-L-serine + Hydrogen sulfide -> Acetate + L-cysteine + H+  (cytosol)
   Genes: 749499.3.2204_5.peg or 749499.3.768_8.peg

13. L-methionine-S-oxide reductase, reversible, EC 1.8.4.13, 1.8.4.14
   L-Methionine Sulfoxide + Reduced thioredoxin <-> H2O + L-methionine + Oxidized thioredoxin  (cytosol)
   Genes: HMPREF9502_RS13980

14. Methionine Adenosyltransferase, EC 2.5.1.6
   ATP + H2O + L-methionine -> S-Adenosyl-L-methionine + phosphate + Diphosphate  (cytosol)
   Genes: HMPREF9502_RS10135

15. S-adenosylhomocysteine nucleosidase reversible, EC 3.2.2.9
   S-Adenosyl-L-homocysteine + H2O <-> Adenine + S-Ribosyl-L-homocysteine  (cytosol)
   Genes: HMPREF9502_RS16765 and HMPREF9502_RS16765

16. S-ribosylhomocysteine cleavage enzyme, EC 4.4.1.21
   S-Ribosyl-L-homocysteine -> 4,5-dihydroxy-2,3-pentanedione + L-homocysteine  (cytosol)
   Genes: HMPREF9502_RS05655 or WP_002357960.1

17. 3-Mercaptolactate:NAD+ Oxidoreductase, EC 1.1.1.27
   3-Mercaptolactate + NAD+ <-> H+ + 3-mercaptopyruvate + NADH  (cytosol)
   Genes: WP_002356251.1 or WP_002370889.1 or HMPREF9502_RS06300 or HMPREF9502_RS07990

18. Serine acetyltransferase (EC 2.3.1.30)
   Acetyl-CoA + L-serine -> O-Acetyl-L-serine + CoA  (cytosol)
   Genes: 749499.3.1098_1.peg or 749499.3.877_3.peg

19. L-Serine Ammonia-Lyase Ec:4.3.1.17
   L-serine -> Ammonium + Pyruvate  (cytosol)
   Genes: (HMPREF9502_RS08580 or HMPREF9502_RS04595) and (HMPREF9502_RS08585 or HMPREF9502_RS04600)

Genes: WP_002355260.1, WP_002354831.1, HMPREF9502_RS11545, HMPREF9502_RS16765, HMPREF9502_RS14455, WP_002355204.1, HMPREF9502_RS07035, HMPREF9502_RS03155, HMPREF9502_RS12190, 749499.3.2204_5.peg, 749499.3.768_8.peg, 749499.3.1760_18.peg, 749499.3.4_18.peg, WP_002356251.1, WP_002370889.1, HMPREF9502_RS06300, HMPREF9502_RS07990, HMPREF9502_RS10135, HMPREF9502_RS13980, HMPREF9502_RS05655, WP_002357960.1, 749499.3.1098_1.peg, 749499.3.877_3.peg, WP_002355205.1, WP_002385118.1, WP_002358003.1, HMPREF9502_RS07695, HMPREF9502_RS08580, HMPREF9502_RS04595, HMPREF9502_RS08585, HMPREF9502_RS04600